ZS_bin_9_pep (JianfengLiu1/Biohydrogen_GEMs_iMeta): Pentose phosphate pathway
Organism: an organism or community that the file does not name
9 reactions and 9 genes.
The model file names no subsystems; reactions are grouped by the subsystem or pathway that their identifiers have in BiGG, VMH, KEGG or MetaCyc, so a group may be only a fragment of its pathway.

- D-Glucose 6-phosphate ⇌ Beta D glucose 6 phosphate in the cytosol. Glucose 6 phosphate isomerase (EC 5.1.3.15, 5.3.1.9), encoded by ZS_bin_9_GM000881. MetaNetX MNXR99909.
- Alpha-D-Ribose 5-phosphate ⇌ D-Ribulose 5-phosphate in the cytosol. Ribose-5-phosphate isomerase (EC 5.3.1.6), encoded by ZS_bin_9_GM000652. MetaNetX MNXR104084.
- D-Ribulose 5-phosphate ⇌ D-Xylulose 5-phosphate in the cytosol. Ribulose 5-phosphate 3-epimerase (EC 5.1.3.1), encoded by ZS_bin_9_GM000103. Rhea 13677, 13678; KEGG R01529; MetaNetX MNXR104083.
- Alpha-D-Ribose 5-phosphate + D-Xylulose 5-phosphate ⇌ Glyceraldehyde 3-phosphate + Sedoheptulose 7-phosphate in the cytosol. Transketolase (EC 2.2.1.1), encoded by ZS_bin_9_GM001588 or ZS_bin_9_GM001589 or (ZS_bin_9_GM001588 and ZS_bin_9_GM001589). MetaNetX MNXR104868.
- Glyceraldehyde 3-phosphate + Sedoheptulose 7-phosphate ⇌ D-Erythrose 4-phosphate + D-Fructose 6-phosphate in the cytosol. Transaldolase (EC 2.2.1.2), encoded by ZS_bin_9_GM001338. Rhea 17053, 17054; KEGG R01827; MetaNetX MNXR104715.
- Sedoheptulose 1,7-bisphosphate ⇌ Dihydroxyacetone phosphate + D-Erythrose 4-phosphate in the cytosol. Sedoheptulose 1,7-bisphosphate D-glyceraldehyde-3-phosphate-lyase (EC 4.1.2.13), encoded by ZS_bin_9_GM000303. Rhea 30167, 30168; KEGG R01829; MetaNetX MNXR99461.
- D-Erythrose 4-phosphate + D-Xylulose 5-phosphate ⇌ D-Fructose 6-phosphate + Glyceraldehyde 3-phosphate in the cytosol. Transketolase (EC 2.2.1.1), encoded by ZS_bin_9_GM001588 or ZS_bin_9_GM001589 or (ZS_bin_9_GM001588 and ZS_bin_9_GM001589). Rhea 27626, 27627; KEGG R01830; MetaNetX MNXR104869.
- ATP + Sedoheptulose 7-phosphate → ADP + H+ + Sedoheptulose 1,7-bisphosphate in the cytosol. Phosphofructokinase (s7p) (EC 2.7.1.11), encoded by ZS_bin_9_GM001002. Rhea 31443, 31444; KEGG R01843; MetaNetX MNXR102510.
- H2O + Sedoheptulose 1,7-bisphosphate → Phosphate + Sedoheptulose 7-phosphate in the cytosol. Sedoheptulose-bisphosphatase (EC 3.1.3.11, 3.1.3.37), encoded by ZS_bin_9_GM001784. Rhea 17461, 17462; KEGG R01845; MetaNetX MNXR104279.